Limonene and pinene degradation in an organism or community that the file does not name
Subsystem of 1496.2021.PATRIC.KEGGprot.bhi (csbl/cdifficile_diet_interactions), a genome-scale metabolic model of an organism or community that the file does not name. It holds 3 reactions and 4 genes.
The model file names no subsystems; reactions are grouped by the subsystem or pathway that their identifiers have in BiGG, VMH, KEGG or MetaCyc, so a group may be only a fragment of its pathway.
Gene identifiers with a prefix, such as kphy:AOZ06_24390, appear to be sequence matches in KEGG and can belong to other species.

- (4S,7R)-4-Isopropenyl-7-methyl-2-oxo-oxepanone + H2O → (3S)-6-Hydroxy-3-isopropenyl-heptanoate + H+ in the cytosol. 4-isopropenyl-7-methyloxepan-2-one lactonohydrolase (EC 3.1.1.83), encoded by kphy:AOZ06_24390 or lmoi:VV02_16325.
- Perillyl alcohol + NAD ⇌ Perillaldehyde + NADH + H+ in the cytosol. Perillyl-alcohol:NAD+ oxidoreductase (EC 1.1.1.144), encoded by ag:AAC25032.
- Perillaldehyde + H2O + NAD ⇌ Perillic acid + NADH + 2 H+ in the cytosol. Aldehyde:NAD+ oxidoreductase (EC 1.2.1.3), encoded by cdf:CD630_22060.